Recon4_BRCA (SysBioChalmers/EnzymeConstrained_humanModels): Fatty acid synthesis
Organism: Homo sapiens
61 reactions and 12 genes.

reaction | equation | compartment | EC | gene rule | PMID
Palmitoyl Coenzyme A Desaturase (N-C16:0CoA -> N-C16:1CoA) | H+ + NADH + O2 + palmitoyl-CoA -> 2 H2O + NAD+ + palmitoleoyl-CoA | cytosol | 1.14.19.1 | SCD | 14967823
Fatty Acyl Coenzyme A Desaturase (N-C18:2CoA -> N-C18:3CoA) | H+ + linolenoyl-CoA + NADH + O2 -> (6Z,9Z,12Z,15Z)-octadecatetraenoyl-CoA + 2 H2O + NAD+ | cytosol | 1.14.19.1 | FADS2 | -
Fatty-Acyl Coenzyme A Elongation (N-C20:4CoA) | (6Z,9Z,12Z,15Z)-octadecatetraenoyl-CoA + 5 H+ + malonyl-CoA + 4 NADPH + O2 -> (8Z,11Z,14Z,17Z)-eicosatetraenoyl-CoA + CO2 + CoA + 3 H2O + 4 NADP+ | cytosol | 2.3.1.86 | ELOVL5 or ELOVL4 or ELOVL6 or ELOVL2 | 11138005, 15189125
Fatty Acyl Coenzyme A Desaturase (N-C20:4CoA -> N-C20:5CoA) | (8Z,11Z,14Z,17Z)-eicosatetraenoyl-CoA + H+ + NADH + O2 -> (5Z,8Z,11Z,14Z,17Z)-eicosapentaenoyl-CoA + 2 H2O + NAD+ | cytosol | 1.14.19.1 | FADS1 | -
Fatty-Acyl Coenzyme A Elongation (N-C20:5CoA) | (5Z,8Z,11Z,14Z,17Z)-eicosapentaenoyl-CoA + 5 H+ + malonyl-CoA + 4 NADPH + O2 -> (7Z,10Z,13Z,16Z,19Z)-docosapentaenoyl-CoA + CO2 + CoA + 3 H2O + 4 NADP+ | cytosol | 2.3.1.86 | ELOVL5 or ELOVL4 or ELOVL6 or ELOVL2 | 11138005, 15189125
Stearoyl Coenzyme A Desaturase (N-C18:0CoA -> N-C18:1CoA) | H+ + NADH + O2 + stearoyl-CoA -> 2 H2O + NAD+ + oleoyl-CoA | cytosol | 1.14.19.1 | SCD | 14967823
Fatty Acyl Coenzyme A Desaturase (N-C18:1CoA -> N-C18:2CoA) | H+ + NADH + O2 + oleoyl-CoA -> (6Z,9Z)-octadecadienoyl-CoA + 2 H2O + NAD+ | cytosol | 1.14.99.25 | FADS2 | -
Stearoyl Coenzyme A Desaturase (N-C18:0CoA -> N-C18:1CoA) | H+ + NADH + O2 + stearoyl-CoA -> 2 H2O + NAD+ + 11-Octadecenoyl Coenzyme A | cytosol | 1.14.19.1 | SCD | 14967823
Fatty Acyl Coenzyme A Desaturase (N-C18:1CoA -> N-C18:2CoA) | H+ + NADH + O2 + 11-Octadecenoyl Coenzyme A -> (6Z,9Z)-octadecadienoyl-CoA + 2 H2O + NAD+ | cytosol | 1.14.19.1 | FADS2 | -
Stearoyl Coenzyme A Desaturase (N-C18:0CoA -> N-C18:1CoA) | H+ + NADH + O2 + stearoyl-CoA -> (2E)-octadecenoyl-CoA + 2 H2O + NAD+ | cytosol | 1.14.19.1 | SCD | 14967823
Fatty Acyl Coenzyme A Desaturase (N-C18:1CoA -> N-C18:2CoA) | (2E)-octadecenoyl-CoA + H+ + NADH + O2 -> (6Z,9Z)-octadecadienoyl-CoA + 2 H2O + NAD+ | cytosol | 1.14.99.25 | FADS2 | -
Fatty Acyl Coenzyme A Desaturase (N-C18:2CoA -> N-C18:3CoA) | H+ + linoleoyl-CoA + NADH + O2 -> gamma-linolenoyl-CoA + 2 H2O + NAD+ | cytosol | 1.14.99.25 | FADS2 or FADS1 | -
Fatty Acyl Coenzyme A Desaturase (N-C20:3CoA -> N-C20:4CoA) | dihomo-gamma-linolenoyl-CoA + H+ + NADH + O2 -> arachidonyl-CoA + 2 H2O + NAD+ | cytosol | 1.14.19.1 | FADS1 | -
Fatty-Acyl Coenzyme A Elongation (N-C20:4CoA) | arachidonyl-CoA + 5 H+ + malonyl-CoA + 4 NADPH + O2 -> (7Z,10Z,13Z,16Z)-docosatetraenoyl-CoA + CO2 + CoA + 3 H2O + 4 NADP+ | cytosol | 2.3.1.86 | ELOVL5 or ELOVL4 or ELOVL6 or ELOVL2 | 11138005, 15189125
Fatty-Acyl Coenzyme A Synthase (N-C14:0CoA) | 3 H+ + lauroyl-CoA + malonyl-CoA + 2 NADPH -> CO2 + CoA + H2O + myristoyl-CoA + 2 NADP+ | cytosol | 2.3.1.86 | ELOVL5 or FASN or ELOVL6 or ELOVL2 | 11756679, 15507492, 2669958
Desaturation of Myristic Acid to 9-Tetradecenoic Acid | H+ + myristoyl-CoA + NADH + O2 -> 2 H2O + NAD+ + Tetradecenoyl Coenzyme A (N-C14:1) | cytosol | 1.14.19.1 | FADS2 | -
Fatty Acyl Coenzyme A Synthase (N-C8:0CoA), Lumped Reaction | acetyl-CoA + 9 H+ + 3 malonyl-CoA + 6 NADPH -> 3 CO2 + 3 CoA + 3 H2O + 6 NADP+ + octanoyl-CoA | cytosol | 2.3.1.86 | FASN | 11756679, 15507492, 2669958
Fatty Acyl Coenzyme A Synthase (N-C10:0CoA) | 3 H+ + malonyl-CoA + 2 NADPH + octanoyl-CoA -> CO2 + CoA + decanoyl-CoA + H2O + 2 NADP+ | cytosol | 2.3.1.86 | ELOVL5 or FASN or ELOVL6 or ELOVL2 | 11756679, 15507492, 2669958
B-Ketoacyl Synthetase (Palmitate, N-C16:0) | acetyl-CoA + 20 H+ + 7 malonyl-CoA + 14 NADPH -> 7 CO2 + 8 CoA + 6 H2O + 14 NADP+ + palmitate | cytosol | 2.3.1.85 | ELOVL5 or FASN or ELOVL6 or ELOVL2 | 11756679, 15507492, 2669958
Acyl-[Acyl-Carrier-Protein]:Malonyl-[Acyl-Carrier-Protein] C-Acyltransferase (Decarboxylating) Fatty Acid Biosynthesis | acetyl-[ACP] + H+ + malonyl-[ACP] -> [ACP] + acetoacetyl-[ACP] + CO2 | cytosol | 2.3.1.85 | FASN | 11750882, 4452359, 6137188, 7567999, 7834997, 8962082
Butyryl-[Acyl-Carrier Protein]:Malonyl Coenzyme A C-Acyltransferase (Decarboxylating, Oxoacyl- And Enoyl-Reducing And Thioester-Hydrolysing) Fatty Acid Biosynthesis | butyryl-[ACP] + NADP+ -> but-2-enoyl-[ACP] + H+ + NADPH | cytosol | 2.1.3.85 | FASN | -
(3R)-3-Hydroxybutanoyl-[Acyl-Carrier Protein]:NADP+ Oxidoreductase Fatty Acid Biosynthesis | (R)-3-hydroxybutanoyl-[ACP] + NADP+ -> acetoacetyl-[ACP] + H+ + NADPH | cytosol | 2.3.1.85 | FASN | 11750882, 4452359, 6137188, 7567999, 7834997, 8962082
(3R)-3-Hydroxydecanoyl-[Acyl-Carrier-Protein]:NADP+ Oxidoreductase Fatty Acid Biosynthesis | (R)-3-hydroxydecanoyl-[ACP] + NADP+ -> 3-oxodecanoyl-[ACP] + H+ + NADPH | cytosol | 2.3.1.85 | FASN | 11750882, 4452359, 6137188, 7567999, 7834997, 8962082
(3R)-3-Hydroxyoctanoyl-[Acyl-Carrier-Protein]:NADP+ Oxidoreductase Fatty Acid Biosynthesis | (R)-3-hydroxyoctanoyl-[ACP] + NADP+ -> 3-oxooctanoyl-[ACP] + H+ + NADPH | cytosol | 2.3.1.85 | FASN | 11750882, 4452359, 6137188, 7567999, 7834997, 8962082
(3R)-3-Hydroxypalmitoyl-[Acyl-Carrier-Protein]:NADP+ Oxidoreductase Fatty Acid Biosynthesis | (R)-3-hydroxypalmitoyl-[ACP] + NADP+ -> 3-oxohexadecanoyl-[ACP] + H+ + NADPH | cytosol | 2.3.1.85 | FASN | 11750882, 4452359, 6137188, 7567999, 7834997, 8962082
(3R)-3-Hydroxytetradecanoyl-[Acyl-Carrier-Protein]:NADP+ Oxidoreductase Fatty Acid Biosynthesis | HMA + NADP+ -> 3-oxotetradecanoyl-[ACP] + NADPH | cytosol | 2.3.1.85 | FASN | 11750882, 4452359, 6137188, 7567999, 7834997, 8962082
Dodecanoyl-[Acyl-Carrier Protein]: Malonyl Coenzyme A C-Acyltransferase (Decarboxylating, Oxoacyl- And Enoyl-Reducing And Thioester-Hydrolysing) Fatty Acid Biosynthesis | dodecanoyl-[ACP] + NADP+ -> (2E)-dodecenoyl-[ACP] + H+ + NADPH | cytosol | 2.3.1.85 | FASN | 7567999
Butyryl-[Acyl-Carrier Protein]:Malonyl-[Acyl-Carrier-Protein] C-Acyltransferase (Decarboxylating) Fatty Acid Biosynthesis | butyryl-[ACP] + H+ + malonyl-[ACP] -> [ACP] + 3-oxohexanoyl-[ACP] + CO2 | cytosol | 2.3.1.85 | FASN | 11750882, 4452359, 6137188, 7567999, 7834997, 8962082
(3R)-3-Hydroxyhexanoyl-[Acyl-Carrier-Protein]:NADP+ Oxidoreductase Fatty Acid Biosynthesis | D-3-hydroxyhexanoyl-[ACP] + NADP+ -> 3-oxohexanoyl-[ACP] + H+ + NADPH | cytosol | 2.3.1.85 | FASN | 11750882, 4452359, 6137188, 7567999, 7834997, 8962082
Hexanoyl-[Acyl-Carrier Protein]:Oxoacyl- And Enoyl-Reducing And Thioester-Hydrolysing) Fatty Acid Biosynthesis | hexanoyl-[ACP] + NADP+ -> (2E)-hexenoyl-[ACP] + H+ + NADPH | cytosol | 2.3.1.85 | FASN | 7567999
Hexanoyl-[Acyl-Carrier Protein]:Malonyl-[Acyl-Carrier-Protein] C-Acyltransferase (Decarboxylating) Fatty Acid Biosynthesis | H+ + hexanoyl-[ACP] + malonyl-[ACP] -> [ACP] + 3-oxooctanoyl-[ACP] + CO2 | cytosol | 2.3.1.85 | FASN | 11750882, 4452359, 6137188, 7567999, 7834997, 8962082
Octanoyl-[Acyl-Carrier Protein]:Malonyl Coenzyme A C-Acyltransferase (Decarboxylating, Oxoacyl- And Enoyl-Reducing And Thioester-Hydrolysing) Fatty Acid Biosynthesis | NADP+ + octanoyl-[ACP] -> (2E)-octenoyl-[ACP] + H+ + NADPH | cytosol | 2.3.1.85 | FASN | 7567999
Octanoyl-[Acyl-Carrier Protein]:Malonyl-[Acyl-Carrier-Protein] C-Acyltransferase (Decarboxylating) Fatty Acid Biosynthesis | H+ + malonyl-[ACP] + octanoyl-[ACP] -> [ACP] + 3-oxodecanoyl-[ACP] + CO2 | cytosol | 2.3.1.85 | FASN | 11750882, 4452359, 6137188, 7567999, 7834997, 8962082
Decanoyl-[Acyl-Carrier Protein]:Malonyl Coenzyme A C-Acyltransferase (Decarboxylating, Oxoacyl- And Enoyl-Reducing And Thioester-Hydrolysing) Fatty Acid Biosynthesis | decanoyl-[ACP] + NADP+ -> (2E)-decenoyl-[ACP] + H+ + NADPH | cytosol | 2.3.1.85 | FASN | 7567999
Decanoyl-[Acyl-Carrier Protein]:Malonyl-[Acyl-Carrier-Protein] C-Acyltransferase (Decarboxylating) Fatty Acid Biosynthesis | decanoyl-[ACP] + H+ + malonyl-[ACP] -> [ACP] + 3-oxododecanoyl-[ACP] + CO2 | cytosol | 2.3.1.85 | FASN | 11750882, 4452359, 6137188, 7567999, 7834997, 8962082
(3R)-3-Hydroxydodecanoyl-[Acyl-Carrier-Protein]:NADP+ Oxidoreductase Fatty Acid Biosynthesis | D-3-hydroxydodecanoyl-[ACP] + NADP+ -> 3-oxododecanoyl-[ACP] + H+ + NADPH | cytosol | 2.3.1.85 | FASN | 11750882, 4452359, 6137188, 7567999, 7834997, 8962082
Tetradecanoyl-[Acyl-Carrier Protein]:Malonyl Coenzyme A C-Acyltransferase (Decarboxylating, Oxoacyl- And Enoyl-Reducing And Thioester-Hydrolysing) Fatty Acid Biosynthesis | NADP+ + tetradecanoyl-[ACP] -> (2E)-tetradecenoyl-[ACP] + H+ + NADPH | cytosol | 2.3.1.85 | FASN | 7567999
Hexadecanoyl-[Acyl-Carrier Protein:Malonyl Coenzyme A C-Acyltransferase (Decarboxylating, Oxoacyl- And Enoyl-Reducing And Thioester-Hydrolysing) Fatty Acid Biosynthesis | hexadecanoyl-[ACP] + NADP+ -> (2E)-hexadecenoyl-[ACP] + H+ + NADPH | cytosol | 2.3.1.85 | FASN | 7567999
3-Oxoacyl-Acp Synthase, Mitochondrial Polyunsaturated Fatty Acid Biosynthesis | H+ + hexadecanoyl-[ACP] + malonyl-[ACP] -> [ACP] + CO2 + 3-Oxostearoyl-ACP | cytosol | 2.3.1.85 | OXSM | 11750882, 4452359, 6137188, 7567999, 7834997, 8962082
Fatty Acid Synthase Polyunsaturated Fatty Acid Biosynthesis | H+ + NADPH + 3-Oxostearoyl-ACP -> NADP+ + 3-Hydroxystearoyl-ACP | cytosol | 2.3.1.85 | FASN | 11750882, 4452359, 6137188, 7567999, 7834997, 8962082
Fatty Acid Synthase Polyunsaturated Fatty Acid Biosynthesis | 3-Hydroxystearoyl-ACP -> H2O + (2E)-Octadecenoyl-ACP | cytosol | 2.3.1.85 | FASN | 7567999
Fatty Acid Synthase Polyunsaturated Fatty Acid Biosynthesis | H+ + NADPH + (2E)-Octadecenoyl-ACP -> NADP+ + Stearoyl-ACP | cytosol | 2.3.1.85 | FASN | 7567999
Oleoyl-Acp Hydrolase | H2O + Stearoyl-ACP -> [ACP] + stearidonic acid | cytosol | 2.3.1.85 | OLAH | 7567999
RE0569 | H+ + malonyl-CoA + eicosanoyl-CoA -> CO2 + CoA + 3-oxodocosanoyl-CoA | extracellular | - | LOXL2 | 10479480
RE3238 | (11Z)-eicosenoyl-CoA + H2O <-> cis-gondoic acid + CoA + H+ | cytosol | 1.3.99.3 | - | -
RE3239 | (13Z)-docosenoyl-CoA + H2O <-> cis-erucic acid + CoA + H+ | cytosol | 1.3.99.3 | - | -
RE3242 | H+ + NADPH + 3-Oxo-Cis-9-Octadecenoyl Coenzyme A <-> NADP+ + 3(S)-Hydroxy-Cis-9-Octadecenoyl Coenzyme A | endoplasmic reticulum | 4.2.1.17 | ELOVL1 | 10970790
RE3243 | 3(S)-Hydroxy-Cis-9-Octadecenoyl Coenzyme A <-> H2O + Trans,Cis-2,9-Octadecadienoyl Coenzyme A | endoplasmic reticulum | 4.2.1.17 | ELOVL1 | 10970790, 11567032, 2114179
RE3244 | H+ + NADPH + Trans,Cis-2,9-Octadecadienoyl Coenzyme A <-> NADP+ + oleoyl-CoA | endoplasmic reticulum | - | ELOVL1 | 10970790
RE3224 | H+ + malonyl-CoA + oleoyl-CoA -> CO2 + CoA + 3-oxo-11-cis-eicosenoyl-CoA | endoplasmic reticulum | - | ELOVL5 or ELOVL1 or ELOVL6 or ELOVL2 | 10970790
RE3227 | H+ + NADPH + 3-oxo-11-cis-eicosenoyl-CoA <-> NADP+ + 3(S)-hydroxy-11-cis-eicosenoyl-CoA | endoplasmic reticulum | - | ELOVL1 | 10970790
RE3228 | 3(S)-hydroxy-11-cis-eicosenoyl-CoA <-> H2O + trans,cis-2,11-eicosadienoyl-CoA | endoplasmic reticulum | - | ELOVL1 | 10970790
RE3229 | H+ + NADPH + trans,cis-2,11-eicosadienoyl-CoA <-> (11Z)-eicosenoyl-CoA + NADP+ | endoplasmic reticulum | - | ELOVL1 | 10970790
RE3225 | (11Z)-eicosenoyl-CoA + H+ + malonyl-CoA -> CO2 + CoA + 3-oxo-13cis-docosenoyl-CoA | endoplasmic reticulum | - | ELOVL5 or ELOVL1 or ELOVL6 or ELOVL2 | 10970790
RE3230 | H+ + NADPH + 3-oxo-13cis-docosenoyl-CoA <-> NADP+ + 3(S)-hydroxy-13-cis-docosenoyl-CoA | endoplasmic reticulum | - | ELOVL1 | 10970790
RE3231 | 3(S)-hydroxy-13-cis-docosenoyl-CoA <-> H2O + trans,cis-2,13-docosadienoyl-CoA | endoplasmic reticulum | - | ELOVL1 | 10970790
RE3232 | H+ + NADPH + trans,cis-2,13-docosadienoyl-CoA <-> (13Z)-docosenoyl-CoA + NADP+ | endoplasmic reticulum | - | ELOVL1 | 10970790
RE3226 | (13Z)-docosenoyl-CoA + H+ + malonyl-CoA -> CO2 + CoA + 3-oxo-cis-15-tetracosaenoyl-CoA | endoplasmic reticulum | - | ELOVL5 or ELOVL1 or ELOVL6 or ELOVL2 | 10970790
RE3234 | H+ + NADPH + 3-oxo-cis-15-tetracosaenoyl-CoA <-> NADP+ + 3(S)-hydroxy-cis-15-tetracosaenoyl-CoA | endoplasmic reticulum | 1.1.1.35 | ELOVL1 | 10970790
RE3235 | 3(S)-hydroxy-cis-15-tetracosaenoyl-CoA <-> H2O + trans,cis-2,15-tetracosadienoyl-CoA | endoplasmic reticulum | 1.1.1.35 | ELOVL1 | 10970790
RE3236 | H+ + NADPH + trans,cis-2,15-tetracosadienoyl-CoA <-> (15Z)-tetracosenoyl-CoA + NADP+ | endoplasmic reticulum | - | ELOVL1 | 10970790